A KEGG organism pathway
Organism: Labrenzia sp. CP4 (Prokaryotes > Bacteria > Alphaproteobacteria > Labrenzia)
The steps and any description are KEGG's general ones. This genome's genes are matched to them by orthology.

[Interactions and regulation (reference wiring, genes placed by orthology)]
* D-Glucose is linked to ACP90_15860 [crr] (relation type not given).
* ACP90_15860 [crr] is linked to D-Glucose 6-phosphate (relation type not given).
* ACP90_25460 [ptsH] activates ACP90_15860 [crr], ACP90_25465 [manXa] and ACP90_00950 [srlE] by phosphorylation.
* ACP90_25465 [manXa] is linked to D-Mannose 6-phosphate (relation type not given).
* ACP90_15860 [crr] is linked to Maltose 6'-phosphate/D-Glucose 6-phosphate (relation type not given).
* ACP90_15860 [crr] is linked to Arbutin 6-phosphate/Salicin 6-phosphate/6-Phospho-beta-D-glucosyl-(1,4)-D-glucose (relation type not given).
* ACP90_15860 [crr] is linked to N-Acetylmuramic acid 6-phosphate (relation type not given).
* ACP90_15860 [crr] is linked to alpha,alpha'-Trehalose 6-phosphate (relation type not given).
* ACP90_00950 [srlE] is linked to Sorbitol 6-phosphate (relation type not given).
* D-Mannose is linked to ACP90_25465 [manXa] (relation type not given).
* Maltose/D-Glucose is linked to ACP90_15860 [crr] (relation type not given).
* Arbutin/Salicin/Cellobiose is linked to ACP90_15860 [crr] (relation type not given).
* Nitrogen is linked to ACP90_20965 [ptsN] (relation type not given).
* alpha,alpha-Trehalose is linked to ACP90_15860 [crr] (relation type not given).
* N-Acetylmuramate is linked to ACP90_15860 [crr] (relation type not given).
* D-Sorbitol is linked to ACP90_00950 [srlE] (relation type not given).

[Genes]
* ACP90_00950: glucitol/sorbitol PTS system EIIB component [K02782; EC 2.7.1.198]
* ACP90_03470: peptidase [K08484; EC 2.7.3.9]
* ACP90_15860: hypothetical protein [K02777; EC 2.7.1.-]
* ACP90_20965: nitrogen regulatory protein [K02806; EC 2.7.1.-]
* ACP90_25460: phosphate ABC transporter permease [K02784]
* ACP90_25465: PTS fructose transporter subunit IIA [K02793; EC 2.7.1.191]

[Compounds on the reference map, across all species]
Pyruvate; D-Glucose; Ascorbate; Phosphoenolpyruvate; Sucrose; D-Glucose 6-phosphate; D-Fructose; D-Galactose; N-Acetyl-D-glucosamine; D-Mannose; Cellobiose; Maltose; Lactose; D-Mannose 6-phosphate; D-Glucosamine; D-Glucosamine 6-phosphate; D-Fructose 1,6-bisphosphate; N-Acetyl-D-glucosamine 6-phosphate; Mannitol; D-Mannitol 1-phosphate; alpha,alpha'-Trehalose 6-phosphate; Nitrogen; D-Sorbitol; alpha,alpha-Trehalose; D-Fructose 1-phosphate; Sorbitol 6-phosphate; D-Galactose 6-phosphate; N-Acetyl-D-galactosamine; Salicin; Sorbose; Chitobiose; Galactitol; D-Glucoside; D-Galactosamine; N-Acetylmuramate; Sorbose 1-phosphate; Maltose 6'-phosphate; 2-Amino-2-deoxy-D-gluconate; 6-Phospho-beta-D-glucosyl-(1,4)-D-glucose; Lactose 6'-phosphate; Arbutin; Arbutin 6-phosphate; Salicin 6-phosphate; Galactitol 1-phosphate; N-Acetyl-D-galactosamine 6-phosphate; D-Galactosamine 6-phosphate; 2-O-(alpha-D-Mannosyl)-D-glycerate; L-Ascorbate 6-phosphate; Fructoselysine; Fructoselysine 6-phosphate; Sucrose 6-phosphate; N-Acetylmuramic acid 6-phosphate; 2-O-(6-Phospho-alpha-mannosyl)-D-glycerate; D-Glucosaminate-6-phosphate; Glucoselysine; Glucoselysine-6-phosphate; N,N'-Diacetylchitobiose 6'-phosphate

The pathway described above: Phosphotransferase system (PTS) - Labrenzia sp. CP4
KEGG pathway lap02060
Class: Environmental Information Processing > Membrane transport

The phosphoenolpyruvate (PEP)-dependent phosphotransferase system (PTS) is a major mechanism used by bacteria for uptake of carbohydrates, particularly hexoses, hexitols, and disaccharides, where the source of energy is from PEP. The PTS consists of two general components, enzyme I (EI) and histidine phosphocarrier protein (HPr), and of membrane-bound sugar specific permeases (enzymes II). Each enzyme II (EII) complex consists of one or two hydrophobic integral membrane domains (domains C and D) and two hydrophilic domains (domains A and B). EII complexes may exist as distinct proteins or as a single multidomain protein. The PTS catalyzes the uptake of carbohydrates and their conversion into their respective phosphoesters during transport. There are four successive phosphoryl transfers in the PTS. Initial autophosphorylation of EI, using PEP as a substrate, is followed by transfer of the phosphoryl group from EI to HPr. EIIA catalyzes the self-phosphoryl transfer from HPr after which the phosphoryl group is transferred to histidine or cysteine residues of EIIB. The sugar is transported through the membrane-bound EIIC and is phosphorylated by the appropriate sugar-specific EIIB.

[Related pathways]
* Fructose and mannose metabolism
